# Xylene degradation - Sphingopyxis sp. QXT-31
KEGG pathway sphq00622
Organism: Sphingopyxis sp. QXT-31 (Prokaryotes > Bacteria > Alphaproteobacteria > Sphingopyxis)
Projected from a reference pathway through KEGG orthologs, so not all of it need apply to this organism.
Class: Metabolism > Xenobiotics biodegradation and metabolism

## Reactions
* 2-Hydroxy-2,4-pentadienoate => 4-Hydroxy-2-oxopentanoate. 2-Hydroxy-2,4-pentadienoate + H2O <=> 4-Hydroxy-2-oxopentanoate (R02601, EC 4.2.1.80). Catalysed by 2-keto-4-pentenoate hydratase: BWQ93_09230, BWQ93_09300, BWQ93_09865.
* 2-Hydroxy-5-methyl-cis,cis-muconate <=> 2-Oxo-5-methyl-cis-muconate (R05389, EC 5.3.2.6). Catalysed by 4-oxalocrotonate tautomerase: BWQ93_14175.
